# Nitrogen cycle - Enterobacter cloacae ECNIH2
KEGG pathway ecle01310
Organism: Enterobacter cloacae ECNIH2 (Prokaryotes > Bacteria > Enterobacteria > Enterobacter)
Projected from a reference pathway through KEGG orthologs, so not all of it need apply to this organism.
Class: Pathway map

This map is essentially the same as map00910 Nitrogen metabolism, but an emphasis here is how chemical compounds are transformed as a biogeochemical cycle and how different microorganisms are involved in specific transformation processes represented by KEGG module M numbers. They include: nitrogen fixation of converting atmospheric nitrogen to ammonia by diazotrophs, such as Rhizobium and Klebsiella, nitrification or oxidation of ammonia to nitrite and nitrate by denitrifying bacteria, such as Nitrosospira, denitrification or reduction of nitrate ultimately to molecular nitrogen by denitrifying bacteria, such as Pseudomonas, dissimilatory nitrate reduction from nitrate to ammonia by many bacteria including Enterobacteria, and annamox or anaerobic ammonium oxidation for conversion of nitrite and ammonium ion directly to molecular nitrogen by certain Planctomycetota. In the nitrogen cycle, eukaryotes are involved only in the energy-consuming assimilatory nitrate reduction. More details of organism groups responsible for each transformation step can be viewed from Taxonomy mapping.

Dissimilatory nitrate reduction, nitrate => ammonia (module M00530, complete in this genome):
1. Nitrate => Nitrite. Nitrite + Acceptor + H2O <=> Nitrate + Reduced acceptor (R00798, EC 1.7.99.-). Catalysed by nitrate reductase / nitrite oxidoreductase, alpha subunit: narZ (ECNIH2_11905), narZ (ECNIH2_12790); nitrate reductase / nitrite oxidoreductase, beta subunit: narH (ECNIH2_11910), narH (ECNIH2_12785); assimilatory nitrate reductase catalytic subunit: ECNIH2_12815; nitrate reductase gamma subunit: narI (ECNIH2_11920), narI (ECNIH2_12775). Alternatively: Nitrate + Hydroquinone <=> Nitrite + Quinone + H2O (R09497, EC 1.7.5.1). Catalysed by nitrate reductase / nitrite oxidoreductase, alpha subunit: narZ; nitrate reductase / nitrite oxidoreductase, beta subunit: narH; nitrate reductase gamma subunit: narI.
2. Nitrite => Ammonia. Ammonia + 3 NAD+ + 2 H2O <=> Nitrite + 3 NADH + 3 H+ (R00787, EC 1.7.1.15, 1.7.1.4). Catalysed by nitrite reductase [NAD(P)H]: ECNIH2_12820; nitrite reductase (NADH) large subunit: ECNIH2_21600; nitrite reductase (NADH) small subunit: nirD (ECNIH2_21605).

Modules complete in this genome:
* Assimilatory nitrate reduction, nitrate => ammonia (M00531)
* Dissimilatory nitrate reduction, nitrate => ammonia (M00530)
